Pentose phosphate pathway in an organism or community that the file does not name
Subsystem of Model Exported from COBRA Toolbox (CarolinSchulte/Rlv3481-lifestyles), a genome-scale metabolic model of an organism or community that the file does not name. It holds 8 reactions and 9 genes.

- NADP + D-glucose-6-phosphate -> NADPH + H+ + 6-phospho-D-glucono-1-5-lactone in the cytosol_0. glucose-6-phosphate 1-dehydrogenase (EC 1.1.1.49), encoded by RL_RS03945. Gene required for growth in minimal media
- H2O + 6-phospho-D-glucono-1-5-lactone -> H+ + 6-Phospho-D-gluconate in the cytosol_0. phosphogluconolactonase (EC 3.1.1.31), encoded by RL_RS03940. Gene required for growth in minimal media, enzyme activity measured
- NADP + 6-Phospho-D-gluconate -> NADPH + CO2 + D-Ribulose5-phosphate in the cytosol_0. 6-Phospho-D-gluconate:NADP+ 2-oxidoreductase (decarboxylating) (EC 1.1.1.44), encoded by RL_RS14495 or RL_RS20625. Both genes non-essential in minimal media; enzyme activity measured
- D-Ribulose5-phosphate -> ribose-5-phosphate in the cytosol_0. ribose-5-phosphate isomerase (EC 5.3.1.6), encoded by RL_RS13935 and RL_RS33975. Both genes required for growth in minimal media; enzyme activity measured
- ribose-5-phosphate + D-Xylulose5-phosphate -> Glyceraldehyde3-phosphate + Sedoheptulose7-phosphate in the cytosol_0. transketolase - ribose-5-phosphate xylulose-5-phosphate (EC 2.2.1.1), encoded by RL_RS20670. Gene required for growth in minimal media, enzyme activity measured
- Glyceraldehyde3-phosphate + Sedoheptulose7-phosphate -> D-fructose-6-phosphate + D-Erythrose4-phosphate in the cytosol_0. transaldolase (EC 2.2.1.2), encoded by RL_RS21670. Insertions in this gene only had a detrimental effect in minimal media with glucose at 21% O2, enzyme activity measured
- D-Xylulose5-phosphate + D-Erythrose4-phosphate -> D-fructose-6-phosphate + Glyceraldehyde3-phosphate in the cytosol_0. transketolase - erythrulose-4-phosphate xylulose-5-phosphate (EC 2.2.1.1), encoded by RL_RS20670. Gene required for growth in minimal media, enzyme activity measured
- D-Xylulose5-phosphate -> D-Ribulose5-phosphate in the cytosol_0. ribulose-5-phosphate epimerase (EC 5.1.3.1), encoded by RL_RS13395. Gene required for growth in minimal media